Organism: Bos taurus
Category: Metabolic

Description
A triglyceride (TG, triacylglycerol, TAG, or triacylglyceride) is an ester derived from glycerol and three fatty acids. Triglycerides are the main constituents of body fat in humans and other animals, as well as vegetable fat. They are also present in the blood to enable the bidirectional transference of adipose fat and blood glucose from the liver, and are a major component of human skin oils (Wikipedia). De novo biosynthesis of triglycerides is also known as the phosphatidic acid pathway, and it is mainly associated with the liver and adipose tissue. All membrane-localized enzymes are coloured dark green in the image. First, dihydroxyacetone phosphate (or glycerone phosphate) from glycolysis is used by the cytosolic enzyme glycerol-3-phosphate dehydrogenase [NAD(+)] to synthesize sn-glycerol 3-phosphate. Second, the mitochondrial outer membrane enzyme glycerol-3-phosphate acyltransferase esterifies an acyl-group to the sn-1 position of sn-glycerol 3-phosphate to form 1-acyl-sn-glycerol 3-phosphate (lysophosphatidic acid or LPA). The next three steps are localized to the endoplasmic reticulum membrane. The enzyme 1-acyl-sn-glycerol-3-phosphate acyltransferase converts LPA into phosphatidic acid (1,2-diacyl-sn-glycerol 3-phosphate) by esterifying an acyl-group to the sn-2 position of the glycerol backbone. Next, magnesium-dependent phosphatidate phosphatase catalyzes the conversion of phosphatidic acid into diacylglycerol. Last, the enzyme diacylglycerol O-acyltransferase synthesizes triacylglycerol from diacylglycerol and a fatty acyl-CoA.

Reactions and transport
1. NADH + Dihydroxyacetone phosphate + Hydrogen Ion => NAD + Glycerol 3-phosphate; catalyst: Glycerol-3-phosphate dehydrogenase [NAD(+)], cytoplasmic (GPD1)
2. Oleoyl-CoA + Glycerol 3-phosphate => Coenzyme A + LPA(18:1(9Z)/0:0); catalyst: Dihydroxyacetone phosphate acyltransferase (GNPAT)
3. Transport: LPA(18:1(9Z)/0:0) [Mitochondrial Outer Membrane] => LPA(18:1(9Z)/0:0) [Endoplasmic Reticulum Membrane]
4. Linoleoyl-CoA + LPA(18:1(9Z)/0:0) => Coenzyme A + PA(18:1(9Z)/18:2(9Z,12Z)); catalyst: 1-acyl-sn-glycerol-3-phosphate acyltransferase alpha (AGPAT1)
5. Water + PA(18:1(9Z)/18:2(9Z,12Z)) => DG(18:1(9Z)/18:2(9Z,12Z)/0:0) + Phosphate; catalyst: Lipin 1 (LPIN1)
6. Osbondoyl-CoA + DG(18:1(9Z)/18:2(9Z,12Z)/0:0) => TG(18:1(9Z)/18:2(9Z,12Z)/22:5(4Z,7Z,10Z,13Z,16Z)) + Coenzyme A; catalyst: Diacylglycerol O-acyltransferase 1 (DGAT1)

Linked pathways
Glycolysis via Dihydroxyacetone phosphate

Proteins
Glycerol-3-phosphate dehydrogenase [NAD(+)], cytoplasmic (GPD1, Q5EA88); Dihydroxyacetone phosphate acyltransferase (GNPAT, A4IF87); Lipin 1 (LPIN1, E1BPE8); Diacylglycerol O-acyltransferase 1 (DGAT1, Q8MK44); 1-acyl-sn-glycerol-3-phosphate acyltransferase alpha (AGPAT1, Q95JH2)

Metabolites
Coenzyme A; DG(18:1(9Z)/18:2(9Z,12Z)/0:0); Dihydroxyacetone phosphate; Glycerol 3-phosphate; Hydrogen Ion; LPA(18:1(9Z)/0:0); Linoleoyl-CoA; NAD; NADH; Oleoyl-CoA; Osbondoyl-CoA; PA(18:1(9Z)/18:2(9Z,12Z)); Phosphate; TG(18:1(9Z)/18:2(9Z,12Z)/22:5(4Z,7Z,10Z,13Z,16Z)); Water

Pathway: De Novo Triacylglycerol Biosynthesis TG(18:1(9Z)/18:2(9Z,12Z)/22:5(4Z,7Z,10Z,13Z,16Z)) (SMP0075164, PW076180)